A KEGG organism pathway
Organism: Neisseria sp. KEM232 (Prokaryotes > Bacteria > Betaproteobacteria > Neisseria) (part 4 of 6)
Projected from a reference pathway through KEGG orthologs, so not all of it need apply to this organism.

## Reaction sequence 49
Step 6: 5-Amino-6-(1-D-ribitylamino)uracil + L-3,4-Dihydroxybutan-2-one 4-phosphate <=> 6,7-Dimethyl-8-(D-ribityl)lumazine. 5-Amino-6-(1-D-ribitylamino)uracil + L-3,4-Dihydroxybutan-2-one 4-phosphate <=> 6,7-Dimethyl-8-(D-ribityl)lumazine + 2 H2O + Orthophosphate (R04457, EC 2.5.1.78). Catalysed by 6,7-dimethyl-8-ribityllumazine synthase: CGZ77_09235.
Step 7: 6,7-Dimethyl-8-(D-ribityl)lumazine <=> Riboflavin. 2 6,7-Dimethyl-8-(D-ribityl)lumazine <=> Riboflavin + 5-Amino-6-(1-D-ribitylamino)uracil (R00066, EC 2.5.1.9). Catalysed by riboflavin synthase: CGZ77_03310.
Step 8: Riboflavin <=> FMN. ATP + Riboflavin <=> ADP + FMN (R00549, EC 2.7.1.26). Catalysed by riboflavin kinase / FMN adenylyltransferase: ribF (CGZ77_01310).
Step 9: FMN <=> FAD. ATP + FMN <=> Diphosphate + FAD (R00161, EC 2.7.7.2). Catalysed by riboflavin kinase / FMN adenylyltransferase: ribF.

## Reaction sequence 50 (genes listed for only part of it)
Step 1: D-Glyceraldehyde 3-phosphate + Pyruvate <=> 1-Deoxy-D-xylulose 5-phosphate. Pyruvate + D-Glyceraldehyde 3-phosphate <=> 1-Deoxy-D-xylulose 5-phosphate + CO2 (R05636, EC 2.2.1.7). Catalysed by 1-deoxy-D-xylulose-5-phosphate synthase: CGZ77_02135.
Step 2: 1-Deoxy-D-xylulose 5-phosphate <=> 2-C-Methyl-D-erythritol 4-phosphate. 2-C-Methyl-D-erythritol 4-phosphate + NADP+ <=> 1-Deoxy-D-xylulose 5-phosphate + NADPH + H+ (R05688, EC 1.1.1.267). Catalysed by 1-deoxy-D-xylulose-5-phosphate reductoisomerase: CGZ77_06630.
Step 3: 2-C-Methyl-D-erythritol 4-phosphate <=> 4-(Cytidine 5'-diphospho)-2-C-methyl-D-erythritol. 2-C-Methyl-D-erythritol 4-phosphate + CTP <=> 4-(Cytidine 5'-diphospho)-2-C-methyl-D-erythritol + Diphosphate (R05633, EC 2.7.7.60). Catalysed by 2-C-methyl-D-erythritol 4-phosphate cytidylyltransferase: CGZ77_01780.
Step 4: 4-(Cytidine 5'-diphospho)-2-C-methyl-D-erythritol <=> 2-Phospho-4-(cytidine 5'-diphospho)-2-C-methyl-D-erythritol. 4-(Cytidine 5'-diphospho)-2-C-methyl-D-erythritol + ATP <=> 2-Phospho-4-(cytidine 5'-diphospho)-2-C-methyl-D-erythritol + ADP (R05634, EC 2.7.1.148). Catalysed by 4-diphosphocytidyl-2-C-methyl-D-erythritol kinase: CGZ77_04850.
Step 5: 2-Phospho-4-(cytidine 5'-diphospho)-2-C-methyl-D-erythritol <=> 2-C-Methyl-D-erythritol 2,4-cyclodiphosphate. 2-Phospho-4-(cytidine 5'-diphospho)-2-C-methyl-D-erythritol <=> 2-C-Methyl-D-erythritol 2,4-cyclodiphosphate + CMP (R05637, EC 4.6.1.12). Catalysed by 2-C-methyl-D-erythritol 2,4-cyclodiphosphate synthase: CGZ77_00500.
Step 6: 2-C-Methyl-D-erythritol 2,4-cyclodiphosphate <=> 1-Hydroxy-2-methyl-2-butenyl 4-diphosphate. 2-C-Methyl-D-erythritol 2,4-cyclodiphosphate + 2 Reduced ferredoxin <=> 1-Hydroxy-2-methyl-2-butenyl 4-diphosphate + H2O + 2 Oxidized ferredoxin (R08689, EC 1.17.7.1). Catalysed by (E)-4-hydroxy-3-methylbut-2-enyl-diphosphate synthase: CGZ77_03690. Alternatively: 1-Hydroxy-2-methyl-2-butenyl 4-diphosphate + H2O + Oxidized flavodoxin <=> 2-C-Methyl-D-erythritol 2,4-cyclodiphosphate + Reduced flavodoxin (R10859, EC 1.17.7.3). Catalysed by (E)-4-hydroxy-3-methylbut-2-enyl-diphosphate synthase: CGZ77_03690.
Step 7: 1-Hydroxy-2-methyl-2-butenyl 4-diphosphate <=> Isopentenyl diphosphate. 1-Hydroxy-2-methyl-2-butenyl 4-diphosphate + 2 Reduced ferredoxin + 2 H+ <=> Isopentenyl diphosphate + 2 Oxidized ferredoxin + H2O (R05884, EC 1.17.7.4). Catalysed by 4-hydroxy-3-methylbut-2-en-1-yl diphosphate reductase: CGZ77_01295.
Step 8: Isopentenyl diphosphate <=> Dimethylallyl diphosphate. Reaction R01123. No gene is listed for this step.

## Reaction sequence 51 (genes listed for only part of it)
Step 1: L-Aspartate <=> 4-Phospho-L-aspartate. Reaction R00480 (CGZ77_00360), as in step 1 of reaction sequence 8.
Step 2: 4-Phospho-L-aspartate <=> L-Aspartate 4-semialdehyde. Reaction R02291 (asd), as in step 2 of reaction sequence 8.
Step 3: L-Aspartate 4-semialdehyde <=> L-Homoserine. Reaction R01773 (CGZ77_03645), as in step 3 of reaction sequence 20. Alternatively: Reaction R01775 (CGZ77_03645), as in step 3 of reaction sequence 20.
Step 4: L-Homoserine <=> O-Succinyl-L-homoserine. Succinyl-CoA + L-Homoserine <=> CoA + O-Succinyl-L-homoserine (R01777, EC 2.3.1.46). Catalysed by homoserine O-acetyltransferase/O-succinyltransferase: CGZ77_06450.
Step 5: O-Succinyl-L-homoserine <=> L-Cystathionine. Reaction R03260. No gene is listed for this step.
Step 6: From the product of step 3: L-Homoserine <=> O-Phospho-L-homoserine. Reaction R01771 (thrB), as in step 4 of reaction sequence 20.
Step 7: O-Phospho-L-homoserine <=> L-Cystathionine. Reaction R13363. No gene is listed for this step.
Step 8: L-Cystathionine <=> L-Homocysteine. Reaction R01286. No gene is listed for this step.
Step 9: L-Homocysteine <=> L-Methionine. 5-Methyltetrahydropteroyltri-L-glutamate + L-Homocysteine <=> Tetrahydropteroyltri-L-glutamate + L-Methionine (R04405, EC 2.1.1.14). Catalysed by 5-methyltetrahydropteroyltriglutamate--homocysteine methyltransferase: CGZ77_01980.

## Reaction sequence 52 (genes listed for only part of it)
Step 1: Sulfur-carrier protein <=> Adenylyl-[sulfur-carrier protein]. Reaction R07459. No gene is listed for this step.
Step 2: Adenylyl-[sulfur-carrier protein] <=> Thiocarboxy-[sulfur-carrier protein]. Reaction R07461. No gene is listed for this step.
Step 3: New starting compound: Glycine <=> Iminoglycine. Glycine + Oxygen <=> Iminoglycine + Hydrogen peroxide (R07463, EC 1.4.3.19). Catalysed by glycine oxidase: CGZ77_11805.
Step 4: 1-Deoxy-D-xylulose 5-phosphate + Iminoglycine + Thiocarboxy-[sulfur-carrier protein] <=> 2-[(2R,5Z)-2-Carboxy-4-methylthiazol-5(2H)-ylidene]ethyl phosphate. 1-Deoxy-D-xylulose 5-phosphate + Iminoglycine + Thiocarboxy-[sulfur-carrier protein] <=> 2-[(2R,5Z)-2-Carboxy-4-methylthiazol-5(2H)-ylidene]ethyl phosphate + Sulfur-carrier protein + 2 H2O (R10247, EC 2.8.1.10). Catalysed by thiazole synthase: CGZ77_11775.
Step 5: 2-[(2R,5Z)-2-Carboxy-4-methylthiazol-5(2H)-ylidene]ethyl phosphate <=> 2-(2-Carboxy-4-methylthiazol-5-yl)ethyl phosphate. Reaction R09977. No gene is listed for this step.
Step 6: New starting compound: Aminoimidazole ribotide <=> 4-Amino-2-methyl-5-(phosphooxymethyl)pyrimidine. Aminoimidazole ribotide + S-Adenosyl-L-methionine <=> 4-Amino-2-methyl-5-(phosphooxymethyl)pyrimidine + 5'-Deoxyadenosine + L-Methionine + Formate + CO (R03472, EC 4.1.99.17). Catalysed by phosphomethylpyrimidine synthase: CGZ77_00750.
Step 7: 4-Amino-2-methyl-5-(phosphooxymethyl)pyrimidine <=> 4-Amino-5-hydroxymethyl-2-methylpyrimidine diphosphate. ATP + 4-Amino-2-methyl-5-(phosphooxymethyl)pyrimidine <=> ADP + 4-Amino-5-hydroxymethyl-2-methylpyrimidine diphosphate (R04509, EC 2.7.4.7). Catalysed by hydroxymethylpyrimidine/phosphomethylpyrimidine kinase: thiD (CGZ77_04915).
Step 8: 4-Amino-5-hydroxymethyl-2-methylpyrimidine diphosphate + 2-(2-Carboxy-4-methylthiazol-5-yl)ethyl phosphate <=> Thiamin monophosphate. 4-Amino-5-hydroxymethyl-2-methylpyrimidine diphosphate + 2-(2-Carboxy-4-methylthiazol-5-yl)ethyl phosphate <=> Thiamin monophosphate + Diphosphate + CO2 (R10712, EC 2.5.1.3). Catalysed by thiamine-phosphate pyrophosphorylase: thiE (CGZ77_11795).
Step 9: Thiamin monophosphate <=> Thiamin diphosphate. ATP + Thiamin monophosphate <=> ADP + Thiamin diphosphate (R00617, EC 2.7.4.16). Catalysed by thiamine-monophosphate kinase: thiL (CGZ77_00885).

## Reaction sequence 53 (genes listed for only part of it)
Step 1: GTP <=> Formamidopyrimidine nucleoside triphosphate. Reaction R00428 (CGZ77_03210), as in step 1 of reaction sequence 2.
Step 2: Formamidopyrimidine nucleoside triphosphate <=> 2,5-Diaminopyrimidine nucleoside triphosphate. Reaction R05046 (CGZ77_03210), as in step 2 of reaction sequence 2.
Step 3: 2,5-Diaminopyrimidine nucleoside triphosphate <=> 2,5-Diamino-6-(5'-triphosphoryl-3',4'-trihydroxy-2'-oxopentyl)-amino-4-oxopyrimidine. Reaction R05048 (CGZ77_03210), as in step 3 of reaction sequence 2.
Step 4: 2,5-Diamino-6-(5'-triphosphoryl-3',4'-trihydroxy-2'-oxopentyl)-amino-4-oxopyrimidine <=> 7,8-Dihydroneopterin 3'-triphosphate. Reaction R04639 (CGZ77_03210), as in step 4 of reaction sequence 2.
Step 5: 7,8-Dihydroneopterin 3'-triphosphate <=> 6-Carboxy-5,6,7,8-tetrahydropterin. Reaction R09959. No gene is listed for this step.
Step 6: 6-Carboxy-5,6,7,8-tetrahydropterin <=> 7-Carboxy-7-carbaguanine. Reaction R10002. No gene is listed for this step.
Step 7: 7-Carboxy-7-carbaguanine <=> 7-Cyano-7-carbaguanine. 2 ATP + Ammonia + 7-Carboxy-7-carbaguanine <=> 2 AMP + 2 Diphosphate + 7-Cyano-7-carbaguanine (R09978, EC 6.3.4.20). Catalysed by 7-cyano-7-deazaguanine synthase: queC (CGZ77_03080).
Step 8: 7-Cyano-7-carbaguanine <=> 7-Aminomethyl-7-carbaguanine. 7-Aminomethyl-7-carbaguanine + 2 NADP+ <=> 7-Cyano-7-carbaguanine + 2 NADPH + 2 H+ (R07605, EC 1.7.1.13). Catalysed by 7-cyano-7-deazaguanine reductase: CGZ77_07580.

## Reaction sequence 54 (genes listed for only part of it)
Step 1: D-Erythrose 4-phosphate <=> 4-Phospho-D-erythronate. Reaction R01825. No gene is listed for this step.
Step 2: 4-Phospho-D-erythronate <=> 2-Oxo-3-hydroxy-4-phosphobutanoate. Reaction R04210. No gene is listed for this step.
Step 3: 2-Oxo-3-hydroxy-4-phosphobutanoate <=> O-Phospho-4-hydroxy-L-threonine. O-Phospho-4-hydroxy-L-threonine + 2-Oxoglutarate <=> 2-Oxo-3-hydroxy-4-phosphobutanoate + L-Glutamate (R05085, EC 2.6.1.52). Catalysed by phosphoserine aminotransferase: CGZ77_06560.
Step 4: O-Phospho-4-hydroxy-L-threonine <=> 2-Amino-3-oxo-4-phosphonooxybutyrate. O-Phospho-4-hydroxy-L-threonine + NAD+ <=> 2-Amino-3-oxo-4-phosphonooxybutyrate + NADH + H+ (R05681, EC 1.1.1.262). Catalysed by 4-hydroxythreonine-4-phosphate dehydrogenase: pdxA (CGZ77_05470).
Step 5: 2-Amino-3-oxo-4-phosphonooxybutyrate <=> 3-Amino-2-oxopropyl phosphate. 2-Amino-3-oxo-4-phosphonooxybutyrate <=> 3-Amino-2-oxopropyl phosphate + CO2 (R07406, EC 1.1.1.262). Catalysed by 4-hydroxythreonine-4-phosphate dehydrogenase: pdxA.
Step 6: 3-Amino-2-oxopropyl phosphate <=> Pyridoxine phosphate. 3-Amino-2-oxopropyl phosphate + 1-Deoxy-D-xylulose 5-phosphate <=> Pyridoxine phosphate + Orthophosphate + 2 H2O (R05838, EC 2.6.99.2). Catalysed by pyridoxine 5-phosphate synthase: CGZ77_04865.
Step 7: Pyridoxine phosphate <=> Pyridoxal phosphate. Pyridoxine phosphate + Oxygen <=> Hydrogen peroxide + Pyridoxal phosphate (R00278, EC 1.4.3.5). Catalysed by pyridoxamine 5'-phosphate oxidase: pdxH (CGZ77_04910).

## Reaction sequence 55 (genes listed for only part of it)
Step 1: Nitrate <=> Nitrite. Nitrite + Acceptor + H2O <=> Nitrate + Reduced acceptor (R00798, EC 1.7.99.-). Catalysed by nitrate reductase / nitrite oxidoreductase, alpha subunit: CGZ77_08525; nitrate reductase / nitrite oxidoreductase, beta subunit: narH (CGZ77_08535); nitrate reductase gamma subunit: narI (CGZ77_08545).
Step 2: Nitrite <=> Nitric oxide. Nitric oxide + H2O + Ferricytochrome c <=> Nitrite + Ferrocytochrome c + H+ (R00783, EC 1.7.2.1). Catalysed by nitrite reductase (NO-forming): nirK (CGZ77_03410). Alternatively: Nitric oxide + H2O + Oxidized azurin <=> Nitrite + Reduced azurin + H+ (R00785, EC 1.7.2.1). Catalysed by nitrite reductase (NO-forming): nirK.
Step 3: Nitric oxide <=> Nitrous oxide. 2 Nitric oxide + 2 Ferrocytochrome c + 2 H+ <=> Nitrous oxide + 2 Ferricytochrome c + H2O (R00294, EC 1.7.2.5). Catalysed by nitric oxide reductase subunit B: CGZ77_03405.
Step 4: Nitrous oxide <=> Nitrogen. Reaction R02804. No gene is listed for this step.

## Reaction sequence 56 (genes listed for only part of it)
Step 1: AMP <=> IMP. Reaction R00181. No gene is listed for this step.
Step 2: IMP <=> Inosine. IMP + H2O <=> Inosine + Orthophosphate (R01126, EC 3.1.3.5). Catalysed by 5'/3'-nucleotidase: CGZ77_10445.
Step 3: From the substrate of step 1: AMP <=> Adenosine. AMP + H2O <=> Adenosine + Orthophosphate (R00183, EC 3.1.3.5). Catalysed by 5'/3'-nucleotidase: CGZ77_10445.
Step 4: Adenosine <=> Inosine. Adenosine + H2O <=> Inosine + Ammonia (R01560, EC 3.5.4.4). Catalysed by purine-nucleoside/S-methyl-5'-thioadenosine phosphorylase / adenosine deaminase: CGZ77_06400.
Step 5: Inosine <=> Hypoxanthine. Inosine + Orthophosphate <=> Hypoxanthine + alpha-D-Ribose 1-phosphate (R01863, EC 2.4.2.1). Catalysed by purine-nucleoside/S-methyl-5'-thioadenosine phosphorylase / adenosine deaminase: CGZ77_06400.
Step 6: Hypoxanthine <=> Xanthine. Reaction R01768 or R01769. No gene is listed for this step.
Step 7: Xanthine <=> Urate. Reaction R02103 or R02107. No gene is listed for this step.

## Reaction sequence 57 (genes listed for only part of it)
Step 1: UDP-N-acetyl-alpha-D-glucosamine <=> UDP-N-acetyl-2-amino-2-deoxy-D-glucuronate. UDP-N-acetyl-alpha-D-glucosamine + 2 NAD+ + H2O <=> UDP-N-acetyl-2-amino-2-deoxy-D-glucuronate + 2 NADH + 2 H+ (R00421, EC 1.1.1.136). Catalysed by UDP-N-acetyl-D-glucosamine dehydrogenase: CGZ77_00965.
Step 2: UDP-N-acetyl-2-amino-2-deoxy-D-glucuronate <=> UDP-2-acetamido-2-deoxy-alpha-D-ribo-hex-3-uluronate. UDP-N-acetyl-2-amino-2-deoxy-D-glucuronate + NAD+ <=> UDP-2-acetamido-2-deoxy-alpha-D-ribo-hex-3-uluronate + NADH + H+ (R10140, EC 1.1.1.335). Catalysed by UDP-N-acetyl-2-amino-2-deoxyglucuronate dehydrogenase: CGZ77_00960.
Step 3: UDP-2-acetamido-2-deoxy-alpha-D-ribo-hex-3-uluronate <=> UDP-2-acetamido-3-amino-2,3-dideoxy-alpha-D-glucuronate. UDP-2-acetamido-2-deoxy-alpha-D-ribo-hex-3-uluronate + L-Glutamate <=> UDP-2-acetamido-3-amino-2,3-dideoxy-alpha-D-glucuronate + 2-Oxoglutarate (R10141, EC 2.6.1.98). Catalysed by UDP-2-acetamido-2-deoxy-ribo-hexuluronate aminotransferase: CGZ77_08740.
Step 4: UDP-2-acetamido-3-amino-2,3-dideoxy-alpha-D-glucuronate <=> UDP-2,3-diacetamido-2,3-dideoxy-alpha-D-glucuronate. Acetyl-CoA + UDP-2-acetamido-3-amino-2,3-dideoxy-alpha-D-glucuronate <=> CoA + UDP-2,3-diacetamido-2,3-dideoxy-alpha-D-glucuronate (R10100, EC 2.3.1.201). Catalysed by UDP-2-acetamido-3-amino-2,3-dideoxy-glucuronate N-acetyltransferase: CGZ77_08735.
Step 5: UDP-2,3-diacetamido-2,3-dideoxy-alpha-D-glucuronate <=> UDP-2,3-diacetamido-2,3-dideoxy-alpha-D-mannuronate. Reaction R09600. No gene is listed for this step.

## Reaction sequence 58 (genes listed for only part of it)
Step 1: L-Valine <=> 3-Methyl-2-oxobutanoic acid. Reaction R01214 (CGZ77_07740), as in step 5 of reaction sequence 5.
Step 2: 3-Methyl-2-oxobutanoic acid <=> 2-Dehydropantoate. 5,10-Methylenetetrahydrofolate + 3-Methyl-2-oxobutanoic acid + H2O <=> Tetrahydrofolate + 2-Dehydropantoate (R01226, EC 2.1.2.11). Catalysed by 3-methyl-2-oxobutanoate hydroxymethyltransferase: panB (CGZ77_10140).
Step 3: 2-Dehydropantoate <=> (R)-Pantoate. Reaction R02472. No gene is listed for this step.
Step 4: New starting compound: L-Aspartate <=> beta-Alanine. L-Aspartate <=> beta-Alanine + CO2 (R00489, EC 4.1.1.11). Catalysed by aspartate 1-decarboxylase: panD (CGZ77_04830).
Step 5: (R)-Pantoate + beta-Alanine <=> Pantothenate. Reaction R02473. No gene is listed for this step.

## Reaction sequence 59 (genes listed for only part of it)
Step 1: Pimeloyl-[acyl-carrier protein] <=> 8-Amino-7-oxononanoate. Reaction R10124. No gene is listed for this step.
Step 2: New starting compound: Pimeloyl-CoA <=> 8-Amino-7-oxononanoate. Reaction R03210. No gene is listed for this step.
Step 3: 8-Amino-7-oxononanoate <=> 7,8-Diaminononanoate. S-Adenosyl-L-methionine + 8-Amino-7-oxononanoate <=> S-Adenosyl-4-methylthio-2-oxobutanoate + 7,8-Diaminononanoate (R03231, EC 2.6.1.62). Catalysed by adenosylmethionine---8-amino-7-oxononanoate aminotransferase: CGZ77_05270.
Step 4: 7,8-Diaminononanoate <=> Dethiobiotin. ATP + 7,8-Diaminononanoate + CO2 <=> ADP + Orthophosphate + Dethiobiotin (R03182, EC 6.3.3.3). Catalysed by dethiobiotin synthetase: CGZ77_05275.
Step 5: Dethiobiotin <=> Biotin. Dethiobiotin + Sulfur donor + 2 S-Adenosyl-L-methionine + 2 e- + 2 H+ <=> Biotin + 2 L-Methionine + 2 5'-Deoxyadenosine (R01078, EC 2.8.1.6). Catalysed by biotin synthase: bioB (CGZ77_10210).

## Reaction sequence 60 (genes listed for only part of it)
Step 1: Pyruvate <=> (R)-2-Methylmalate. Reaction R07399. No gene is listed for this step.
Step 2: (R)-2-Methylmalate <=> 2-Methylmaleate. (R)-2-Methylmalate <=> 2-Methylmaleate + H2O (R03896, EC 4.2.1.35). Catalysed by 3-isopropylmalate/(R)-2-methylmalate dehydratase large subunit: leuC; 3-isopropylmalate/(R)-2-methylmalate dehydratase small subunit: leuD.
Step 3: 2-Methylmaleate <=> D-erythro-3-Methylmalate. 2-Methylmaleate + H2O <=> D-erythro-3-Methylmalate (R03898, EC 4.2.1.35). Catalysed by 3-isopropylmalate/(R)-2-methylmalate dehydratase large subunit: leuC; 3-isopropylmalate/(R)-2-methylmalate dehydratase small subunit: leuD.
Step 4: D-erythro-3-Methylmalate <=> 2-Oxobutanoate. 2-Oxobutanoate + CO2 + NADH + H+ <=> D-erythro-3-Methylmalate + NAD+ (R00994, EC 1.1.1.85). Catalysed by 3-isopropylmalate dehydrogenase: leuB.

## Reaction sequence 61 (genes listed for only part of it)
Step 1: L-Methionine <=> S-Adenosyl-L-methionine. Orthophosphate + Diphosphate + S-Adenosyl-L-methionine <=> ATP + L-Methionine + H2O (R00177, EC 2.5.1.6). Catalysed by S-adenosylmethionine synthetase: CGZ77_04150.
Step 2: S-Adenosyl-L-methionine <=> S-Adenosyl-L-homocysteine. Reaction R10404. No gene is listed for this step.
Step 3: S-Adenosyl-L-homocysteine <=> S-Ribosyl-L-homocysteine. S-Adenosyl-L-homocysteine + H2O <=> S-Ribosyl-L-homocysteine + Adenine (R00194, EC 3.2.2.9). Catalysed by adenosylhomocysteine nucleosidase: CGZ77_11755.
Step 4: S-Ribosyl-L-homocysteine <=> L-Homocysteine. S-Ribosyl-L-homocysteine <=> (S)-4,5-Dihydroxypentane-2,3-dione + L-Homocysteine (R01291, EC 4.4.1.21). Catalysed by S-ribosylhomocysteine lyase: CGZ77_11760.
Step 5: L-Homocysteine <=> L-Cystathionine. Reaction R10305. No gene is listed for this step.
Step 6: L-Cystathionine <=> L-Cysteine. Reaction R01001. No gene is listed for this step.

## Reaction sequence 62 (genes listed for only part of it)
Step 1: GMP <=> Guanosine. GMP + H2O <=> Guanosine + Orthophosphate (R01227, EC 3.1.3.5). Catalysed by 5'/3'-nucleotidase: CGZ77_10445.
Step 2: Guanosine <=> Guanine. Guanosine + Orthophosphate <=> Guanine + alpha-D-Ribose 1-phosphate (R02147, EC 2.4.2.1). Catalysed by purine-nucleoside/S-methyl-5'-thioadenosine phosphorylase / adenosine deaminase: CGZ77_06400.
Step 3: Guanine <=> Xanthine. Guanine + H2O <=> Xanthine + Ammonia (R01676, EC 3.5.4.3). Catalysed by guanine deaminase: guaD (CGZ77_04930).
Step 4: Xanthine <=> Urate. Reaction R02103 or R02107. No gene is listed for this step.

## Reaction sequence 63 (genes listed for only part of it)
Step 1: 5-(2-Hydroxyethyl)-4-methylthiazole <=> 4-Methyl-5-(2-phosphooxyethyl)thiazole. Reaction R04448. No gene is listed for this step.
Step 2: New starting compound: 4-Amino-5-hydroxymethyl-2-methylpyrimidine <=> 4-Amino-2-methyl-5-(phosphooxymethyl)pyrimidine. ATP + 4-Amino-5-hydroxymethyl-2-methylpyrimidine <=> ADP + 4-Amino-2-methyl-5-(phosphooxymethyl)pyrimidine (R03471, EC 2.7.1.49). Catalysed by hydroxymethylpyrimidine/phosphomethylpyrimidine kinase: thiD.
Step 3: 4-Amino-2-methyl-5-(phosphooxymethyl)pyrimidine <=> 4-Amino-5-hydroxymethyl-2-methylpyrimidine diphosphate. Reaction R04509 (thiD), as in step 7 of reaction sequence 52.
Step 4: 4-Amino-5-hydroxymethyl-2-methylpyrimidine diphosphate + 4-Methyl-5-(2-phosphooxyethyl)thiazole <=> Thiamin monophosphate. 4-Amino-5-hydroxymethyl-2-methylpyrimidine diphosphate + 4-Methyl-5-(2-phosphooxyethyl)thiazole <=> Diphosphate + Thiamin monophosphate (R03223, EC 2.5.1.3). Catalysed by thiamine-phosphate pyrophosphorylase: thiE.

## Reaction sequence 64 (genes listed for only part of it)
Step 1: 3-Phospho-D-glycerate <=> 3-Phosphonooxypyruvate. Reaction R01513. No gene is listed for this step.
Step 2: 3-Phosphonooxypyruvate <=> O-Phospho-L-serine. O-Phospho-L-serine + 2-Oxoglutarate <=> 3-Phosphonooxypyruvate + L-Glutamate (R04173, EC 2.6.1.52). Catalysed by phosphoserine aminotransferase: CGZ77_06560.
Step 3: O-Phospho-L-serine <=> L-Serine. O-Phospho-L-serine + H2O <=> L-Serine + Orthophosphate (R00582, EC 3.1.3.3). Catalysed by phosphoserine phosphatase: serB (CGZ77_04800).

## Reaction sequence 65 (genes listed for only part of it)
Step 1: Dimethylallyl diphosphate + Isopentenyl diphosphate <=> Geranyl diphosphate. Dimethylallyl diphosphate + Isopentenyl diphosphate <=> Diphosphate + Geranyl diphosphate (R01658, EC 2.5.1.1). Catalysed by farnesyl diphosphate synthase: CGZ77_01995.
Step 2: Geranyl diphosphate + Isopentenyl diphosphate <=> trans,trans-Farnesyl diphosphate. Geranyl diphosphate + Isopentenyl diphosphate <=> Diphosphate + trans,trans-Farnesyl diphosphate (R02003, EC 2.5.1.10). Catalysed by farnesyl diphosphate synthase: CGZ77_01995.
Step 3: trans,trans-Farnesyl diphosphate + Isopentenyl diphosphate <=> Geranylgeranyl diphosphate. Reaction R02061. No gene is listed for this step.

## Reaction sequence 66 (genes listed for only part of it)
Step 1: L-Arginine <=> Agmatine. Reaction R00566. No gene is listed for this step.
Step 2: Agmatine <=> Putrescine. Reaction R01157. No gene is listed for this step.
Step 3: New starting compound: S-Adenosyl-L-methionine <=> S-Adenosylmethioninamine. S-Adenosyl-L-methionine + H+ <=> S-Adenosylmethioninamine + CO2 (R00178, EC 4.1.1.50). Catalysed by S-adenosylmethionine decarboxylase: speD (CGZ77_06885).
Step 4: S-Adenosylmethioninamine + Putrescine <=> Spermidine. S-Adenosylmethioninamine + Putrescine <=> 5'-Methylthioadenosine + Spermidine (R01920, EC 2.5.1.16). Catalysed by spermidine synthase: CGZ77_04345, CGZ77_04365.

## Reaction sequence 67 (genes listed for only part of it)
Step 1: alpha-D-Glucose <=> alpha-D-Glucose 6-phosphate. Reaction R01786 or R02189. No gene is listed for this step.
Step 2: alpha-D-Glucose 6-phosphate <=> D-Glucose 1-phosphate. D-Glucose 1-phosphate <=> alpha-D-Glucose 6-phosphate (R00959, EC 5.4.2.2). Catalysed by phosphomannomutase / phosphoglucomutase: CGZ77_04995.
Step 3: D-Glucose 1-phosphate <=> UDP-glucose. UTP + D-Glucose 1-phosphate <=> Diphosphate + UDP-glucose (R00289, EC 2.7.7.9). Catalysed by UTP--glucose-1-phosphate uridylyltransferase: galU (CGZ77_01950).

## Reaction sequence 68 (genes listed for only part of it)
Step 1: Sedoheptulose 7-phosphate <=> D-glycero-alpha-D-manno-Heptose 7-phosphate (R09769, EC 5.3.1.28). Catalysed by D-sedoheptulose 7-phosphate isomerase: CGZ77_01495.
Step 2: D-glycero-alpha-D-manno-Heptose 7-phosphate <=> D-glycero-alpha-D-manno-Heptose 1,7-bisphosphate. Reaction R09770. No gene is listed for this step.
Step 3: D-glycero-alpha-D-manno-Heptose 1,7-bisphosphate <=> D-glycero-alpha-D-manno-Heptose 1-phosphate. D-glycero-alpha-D-manno-Heptose 1,7-bisphosphate + H2O <=> D-glycero-alpha-D-manno-Heptose 1-phosphate + Orthophosphate (R09771, EC 3.1.3.83). Catalysed by D-glycero-D-manno-heptose 1,7-bisphosphate phosphatase: CGZ77_09515.
Step 4: D-glycero-alpha-D-manno-Heptose 1-phosphate <=> GDP-D-glycero-alpha-D-manno-heptose. Reaction R09772. No gene is listed for this step.

## Further reactions
  3-Oxopropanoate <=> 3-Hydroxypropanoate. 3-Hydroxypropanoate + NADP+ <=> 3-Oxopropanoate + NADPH + H+ (R09289, EC 1.1.1.-). Catalysed by 3-hydroxy acid dehydrogenase / malonic semialdehyde reductase: CGZ77_09135.
  (3S)-Citramalyl-CoA <=> Acetyl-CoA + Pyruvate (R00237, EC 4.1.3.25). Catalysed by (S)-citramalyl-CoA lyase: CGZ77_09095.
  Pyruvate <=> Phosphoenolpyruvate. ATP + Pyruvate + H2O <=> AMP + Phosphoenolpyruvate + Orthophosphate (R00199, EC 2.7.9.2). Catalysed by pyruvate, water dikinase: CGZ77_02255.
  2-Oxoglutarate <=> L-Glutamate. L-Glutamate + NADP+ + H2O <=> 2-Oxoglutarate + Ammonia + NADPH + H+ (R00248, EC 1.4.1.4). Catalysed by glutamate dehydrogenase (NADP+): CGZ77_08295.
  5'-Methylthioadenosine <=> 5-Methylthio-D-ribose. 5'-Methylthioadenosine + H2O <=> Adenine + 5-Methylthio-D-ribose (R01401, EC 3.2.2.9). Catalysed by adenosylhomocysteine nucleosidase: CGZ77_11755.
  5'-Methylthioadenosine <=> S-Methyl-5-thio-D-ribose 1-phosphate. 5'-Methylthioadenosine + Orthophosphate <=> Adenine + S-Methyl-5-thio-D-ribose 1-phosphate (R01402, EC 2.4.2.28). Catalysed by purine-nucleoside/S-methyl-5'-thioadenosine phosphorylase / adenosine deaminase: CGZ77_06400.
  4-Methylthio-2-oxobutanoic acid <=> L-Methionine. 4-Methylthio-2-oxobutanoic acid + L-Glutamate <=> L-Methionine + 2-Oxoglutarate (R07396, EC 2.6.1.57). Catalysed by aromatic-amino-acid transaminase: CGZ77_00015.
  Uroporphyrinogen III <=> Precorrin 2. 2 S-Adenosyl-L-methionine + Uroporphyrinogen III <=> 2 S-Adenosyl-L-homocysteine + Precorrin 2 (R03194, EC 2.1.1.107). Catalysed by uroporphyrin-III C-methyltransferase: CGZ77_00245.
  Geranylgeranyl diphosphate <=> Prephytoene diphosphate. 2 Geranylgeranyl diphosphate <=> Diphosphate + Prephytoene diphosphate (R02065, EC 2.5.1.32). Catalysed by 15-cis-phytoene synthase: hpnD (CGZ77_10435).
  Prephytoene diphosphate <=> 15-cis-Phytoene. Prephytoene diphosphate <=> Diphosphate + 15-cis-Phytoene (R04218, EC 2.5.1.32). Catalysed by 15-cis-phytoene synthase: hpnD.
  trans-Anhydromevalonate 5-phosphate <=> Isopentenyl phosphate. trans-Anhydromevalonate 5-phosphate <=> Isopentenyl phosphate + CO2 (R12895, EC 4.1.1.126). Catalysed by flavin prenyltransferase: CGZ77_05400.
  5-Oxopentanoate <=> Glutarate. 5-Oxopentanoate + NAD+ + H2O <=> Glutarate + NADH + H+ (R02401, EC 1.2.1.20). Catalysed by succinate-semialdehyde dehydrogenase / glutarate-semialdehyde dehydrogenase: gabD (CGZ77_03085).
  Hydroxypyruvate <=> D-Glycerate. D-Glycerate + NAD+ <=> Hydroxypyruvate + NADH + H+ (R01388, EC 1.1.1.29). Catalysed by glycerate dehydrogenase: CGZ77_05865.
  2-Phosphoglycolate <=> Glycolate. 2-Phosphoglycolate + H2O <=> Glycolate + Orthophosphate (R01334, EC 3.1.3.18). Catalysed by phosphoglycolate phosphatase: CGZ77_01965, CGZ77_11750.
  Demethylmenaquinol <=> Menaquinol. Demethylmenaquinol + S-Adenosyl-L-methionine <=> Menaquinol + S-Adenosyl-L-homocysteine (R09736, EC 2.1.1.163). Catalysed by demethylmenaquinone methyltransferase / 2-methoxy-6-polyprenyl-1,4-benzoquinol methylase: CGZ77_07935.
  Coproporphyrin III <=> Fe-coproporphyrin III. Fe-coproporphyrin III + 2 H+ <=> Coproporphyrin III + Fe2+ (R11329, EC 4.99.1.9). Catalysed by protoporphyrin/coproporphyrin ferrochelatase: CGZ77_05955.
  L-Leucine <=> 4-Methyl-2-oxopentanoate. L-Leucine + 2-Oxoglutarate <=> 4-Methyl-2-oxopentanoate + L-Glutamate (R01090, EC 2.6.1.42). Catalysed by branched-chain amino acid aminotransferase: CGZ77_07740.
  D-Mannose 6-phosphate <=> D-Mannose 1-phosphate (R01818, EC 5.4.2.8). Catalysed by phosphomannomutase / phosphoglucomutase: CGZ77_04995.
  Oxaloacetate <=> L-Aspartate. L-Aspartate + 2-Oxoglutarate <=> Oxaloacetate + L-Glutamate (R00355, EC 2.6.1.1). Catalysed by aspartate aminotransferase: CGZ77_03780.
  Pyruvate <=> L-Alanine. L-Alanine + 2-Oxoglutarate <=> Pyruvate + L-Glutamate (R00258, EC 2.6.1.2). Catalysed by alanine-synthesizing transaminase: CGZ77_02740.
  Anthraniloyl-CoA <=> 2-Methylquinolin-4-ol. Anthraniloyl-CoA + 2 Malonyl-CoA <=> 2-Methylquinolin-4-ol + 3 CO2 + 3 CoA (R12049, EC 2.3.1.-). Catalysed by acyl carrier protein: CGZ77_02340, CGZ77_02375, CGZ77_02380, CGZ77_05380.
  Indoleglycerol phosphate <=> Indole. Indoleglycerol phosphate <=> Indole + D-Glyceraldehyde 3-phosphate (R02340, EC 4.2.1.20). Catalysed by tryptophan synthase alpha chain: CGZ77_08310; tryptophan synthase beta chain: trpB.
  5,10-Methylenetetrahydrofolate <=> 5-Methyltetrahydrofolate. 5-Methyltetrahydrofolate + NAD+ <=> 5,10-Methylenetetrahydrofolate + NADH + H+ (R07168, EC 1.5.1.54). Catalysed by methylenetetrahydrofolate reductase (NADH): metF (CGZ77_06435).

Name of this pathway: Metabolic pathways - Neisseria sp. KEM232
KEGG pathway nek01100
